Valine, leucine and isoleucine degradation - Methylobacterium sp. NMS14P
KEGG pathway mens00280
Organism: Methylobacterium sp. NMS14P (Prokaryotes > Bacteria > Alphaproteobacteria > Methylobacterium)
The steps and any description are KEGG's general ones. This genome's genes are matched to them by orthology.
Only part of this genome's gene assignments is listed here.
Class: Metabolism > Amino acid metabolism

[Reactions]
  3-Methylbutanoyl-CoA => 3-Methylcrotonyl-CoA. 3-Methylbutanoyl-CoA + FAD <=> 3-Methylcrotonyl-CoA + FADH2 (R04095, EC 1.3.8.7). Catalysed by acyl-CoA dehydrogenase: LOK46_17380.
  3-Methylcrotonyl-CoA => 3-Methylglutaconyl-CoA. ATP + 3-Methylcrotonyl-CoA + HCO3- <=> ADP + Orthophosphate + 3-Methylglutaconyl-CoA (R04138, EC 6.4.1.4). Catalysed by 3-methylcrotonyl-CoA carboxylase beta subunit: LOK46_29855.
  Propanoyl-CoA => (S)-Methylmalonyl-CoA. ATP + Propanoyl-CoA + HCO3- <=> ADP + Orthophosphate + (S)-Methylmalonyl-CoA (R01859, EC 6.4.1.3). Catalysed by propionyl-CoA carboxylase beta subunit: LOK46_15340.
  (S)-Methylmalonyl-CoA <=> (R)-Methylmalonyl-CoA. (R)-Methylmalonyl-CoA <=> (S)-Methylmalonyl-CoA (R02765, EC 5.1.99.1). Catalysed by methylmalonyl-CoA/ethylmalonyl-CoA epimerase: mce (LOK46_11065).
  (S)-2-Methylbutanoyl-CoA => 2-Methylbut-2-enoyl-CoA. (S)-2-Methylbutanoyl-CoA + Acceptor <=> 2-Methylbut-2-enoyl-CoA + Reduced acceptor (R03172, EC 1.3.8.7). Catalysed by acyl-CoA dehydrogenase: LOK46_17380.
  2-Methylbut-2-enoyl-CoA => (2S,3S)-3-Hydroxy-2-methylbutanoyl-CoA. (2S,3S)-3-Hydroxy-2-methylbutanoyl-CoA <=> 2-Methylbut-2-enoyl-CoA + H2O (R04204, EC 4.2.1.17). Catalysed by enoyl-CoA hydratase: LOK46_20000.
  Acetyl-CoA <=> Acetoacetyl-CoA. 2 Acetyl-CoA <=> CoA + Acetoacetyl-CoA (R00238, EC 2.3.1.9). Catalysed by acetyl-CoA C-acetyltransferase: LOK46_00010, LOK46_27400.
  2-Methylpropanoyl-CoA => 2-Methylprop-2-enoyl-CoA. 2-Methylpropanoyl-CoA + Acceptor <=> 2-Methylprop-2-enoyl-CoA + Reduced acceptor (R02661, EC 1.3.8.7). Catalysed by acyl-CoA dehydrogenase: LOK46_17380.
  2-Methylprop-2-enoyl-CoA => (S)-3-Hydroxyisobutyryl-CoA. 2-Methylprop-2-enoyl-CoA + H2O <=> (S)-3-Hydroxyisobutyryl-CoA (R04224, EC 4.2.1.17). Catalysed by enoyl-CoA hydratase: LOK46_20000.
  (S)-3-Hydroxyisobutyrate <=> (S)-Methylmalonate semialdehyde. (S)-3-Hydroxyisobutyrate + NAD+ <=> (S)-Methylmalonate semialdehyde + NADH + H+ (R05066, EC 1.1.1.31). Catalysed by 3-hydroxyisobutyrate dehydrogenase: mmsB (LOK46_20005).
  3-Methylcrotonyl-CoA <=> 3-Hydroxyisovaleryl-CoA. 3-Hydroxyisovaleryl-CoA <=> 3-Methylcrotonyl-CoA + H2O (R04137, EC 4.2.1.17). Catalysed by enoyl-CoA hydratase: LOK46_20000.
  2-Methyl-3-oxopropanoate => Propanoyl-CoA. 2-Methyl-3-oxopropanoate + CoA + NAD+ <=> Propanoyl-CoA + CO2 + NADH + H+ (R00922, EC 1.2.1.27). Catalysed by malonate-semialdehyde dehydrogenase (acetylating) / methylmalonate-semialdehyde dehydrogenase: LOK46_20020.
